A KEGG organism pathway
Organism: Mesorhizobium sp. WSM4904 (Prokaryotes > Bacteria > Alphaproteobacteria > Mesorhizobium)
Genes are placed on KEGG's reference pathway by orthology. The organism may not use every step.
Only part of this genome's gene assignments is listed here.

Reaction sequence 1:
1. L-Serine => O-Acetyl-L-serine. L-Serine + Acetyl-CoA <=> O-Acetyl-L-serine + CoA (R00586, EC 2.3.1.30). Catalysed by serine O-acetyltransferase: cysE (QAZ47_19075).
2. O-Acetyl-L-serine + Hydrogen sulfide => L-Cysteine. O-Acetyl-L-serine + Hydrogen sulfide <=> L-Cysteine + Acetate (R00897, EC 2.5.1.47). Catalysed by cysteine synthase: cysK (QAZ47_03810), QAZ47_31710.

Further reactions:
Sulfate <=> Adenylyl sulfate. ATP + Sulfate <=> Diphosphate + Adenylyl sulfate (R00529, EC 2.7.7.4). Catalysed by bifunctional enzyme CysN/CysC: cysN (QAZ47_27845); sulfate adenylyltransferase subunit 2: cysD (QAZ47_27850).
Adenylyl sulfate => 3'-Phosphoadenylyl sulfate. ATP + Adenylyl sulfate <=> ADP + 3'-Phosphoadenylyl sulfate (R00509, EC 2.7.1.25). Catalysed by bifunctional enzyme CysN/CysC: cysN.
3'-Phosphoadenylyl sulfate => Adenylyl sulfate. 3'-Phosphoadenylyl sulfate + H2O <=> Adenylyl sulfate + Orthophosphate (R00508, EC 3.1.3.7). Catalysed by 3'(2'), 5'-bisphosphate nucleotidase: cysQ (QAZ47_27840).
Thiosulfate => Sulfite. Thiosulfate + Cyanide ion <=> Sulfite + Thiocyanate (R01931, EC 2.8.1.1). Catalysed by thiosulfate/3-mercaptopyruvate sulfurtransferase: sseA (QAZ47_21120).
Alkanesulfonate => Sulfite. Alkanesulfonate + Reduced FMN + Oxygen <=> Aldehyde + FMN + Sulfite + H2O (R07210, EC 1.14.14.5). Catalysed by FMN reductase: msuE (QAZ47_13025).
Methanesulfonic acid => Sulfite. Methanesulfonic acid + Reduced FMN + Oxygen <=> FMN + Sulfite + H2O + Formaldehyde (R10206, EC 1.14.14.34, 1.14.14.5). Catalysed by FMN reductase: msuE.

Other genes on the map:
cysT (QAZ47_16060): sulfate/thiosulfate transport system permease protein [K02046]
tauA (QAZ47_03985): taurine transport system substrate-binding protein [K15551]
QAZ47_03995: ABC transporter permease subunit [K15552]

This pathway is Sulfur metabolism - Mesorhizobium sp. WSM4904.
KEGG pathway mews00920
Class: Metabolism > Energy metabolism

Modules complete in this genome:
Cysteine biosynthesis, serine => cysteine (M00021)
